One subsystem of Generated by homology with MetaCyc database (JunGeng/Microbiota-D3), a genome-scale metabolic model of Thomasclavelia ramosa DSM 1402: 4 reactions and 4 genes.

1. guanosine phosphorylase, EC 2.4.2.15, 2.4.2.1
   guanosine + phosphate <-> guanine + alpha-D-ribose-1-phosphate  (system)
   Genes: WP_003537346.1 or I6I62_RS11440

2. adenosine phosphorylase, EC 2.4.2.1
   adenosine + phosphate <-> adenine + alpha-D-ribose-1-phosphate  (system)
   Genes: WP_003537346.1

3. uridine phosphorylase, EC 2.4.2.2, 2.4.2.3
   phosphate + uridine <-> alpha-D-ribose-1-phosphate + uracil  (system)
   Genes: WP_003536432.1

4. cytidine kinase, EC 2.7.1.213
   ATP + cytidine -> ADP + CMP + H+  (system)
   Genes: udk

Subsystem: nucleoside and nucleotide degradation (archaea)